Pathway: Flagellar assembly - Vibrio cholerae O1 2012EL-2176
KEGG pathway vcq02040
Organism: Vibrio cholerae O1 2012EL-2176 (Prokaryotes > Bacteria > other Gammaproteobacteria > Vibrio)
Derived from the reference map by orthology, which does not show that the pathway is active here.
Class: Cellular Processes > Cell motility

Genes
- EN18_13745: flagellar hook-basal body protein FliE [K02408]
- EN18_13740: flagellar M-ring protein FliF [K02409]
- EN18_13735: flagellar motor switch protein FliG [K02410]
- EN18_13730: flagellar assembly protein FliH [K02411]
- fliI (EN18_13725): ATP synthase [K02412; EC 7.4.2.8]
- EN18_13720: flagellar biogenesis protein [K02413]
- EN18_13715: flagellar hook-length control protein FliK [K02414]
- fliL (EN18_13710): flagellar basal body-associated protein FliL [K02415]
- EN18_17055: flagellar basal body-associated protein FliL-like protein [K02415]
- EN18_13705: flagellar motor switch protein FliM [K02416]
- fliN (EN18_13700): flagellar motor switch protein [K02417]
- EN18_13695: flagellar biosynthesis protein FliO [K02418]
- EN18_13690: flagellar biosynthesis protein flip [K02419]
- EN18_13685: flagellar biosynthesis protein FliQ [K02420]
- EN18_13680: flagellar biosynthesis protein FliR [K02421]
- EN18_13450: flagellar biosynthesis protein FlhA [K02400]
- EN18_13675: flagellar biosynthesis protein FlhB [K02401]
- EN18_14125: flagellar basal body P-ring biosynthesis protein FlgA [K02386]
- flgB (EN18_14110): flagellar basal body rod protein FlgB [K02387]
- EN18_14105: flagellar basal body rod protein FlgC [K02388]
- EN18_14100: flagellar basal body rod modification protein FlgD [K02389]
- EN18_14095: flagellar hook protein FlgE [K02390]
- EN18_14090: flagellar basal body rod protein FlgF [K02391]
- flgG (EN18_14085): flagellar basal body rod protein FlgG [K02392]
- EN18_14080: flagellar L-ring protein FlgH [K02393]
- EN18_14075: flagellar P-ring protein FlgI [K02394]
- EN18_14070: flagellar rod assembly protein FlgJ [K02395]
- flgK (EN18_14065): flagellar hook protein FlgK [K02396]
- EN18_14060: flagellar hook protein FlgL [K02397]
- EN18_14145: membrane protein [K24344]
- EN18_14140: hypothetical protein [K09860]
- EN18_14150: flagellar basal-body protein [K24343]
- EN18_16040: flagellar protein MotX [K21217]
- EN18_08365: flagellar protein MotY [K21218]
- EN18_13785: flagellin B [K02406]
- EN18_13790: flagellin [K02406]
- EN18_13795: flagellin [K02406]
- EN18_14050: flagellin [K02406]
- EN18_14055: flagellin [K02406]
- fliD (EN18_13775): flagellar capping protein [K02407]
- EN18_13765: flagellar biosynthesis protein FliS [K02422]
- EN18_07805: flagellar motor protein PomA [K02556]
- motB (EN18_07810): flagellar motor protein MotB [K02557]
- EN18_14130: flagellar biosynthesis anti-sigma factor FlgM [K02398]
- EN18_14135: molecular chaperone [K02399]
- EN18_19555: RNA polymerase sigma factor RpoD [K03086]
- EN18_13760: Fis family transcriptional regulator [K10941]
- EN18_06680: transcriptional regulator [K02403]
- EN18_04995: regulator [K02402]
- EN18_06675: transcriptional regulator [K02402]
- EN18_15695: RNA polymerase factor sigma-54 [K03092]
- EN18_13750: Fis family transcriptional regulator [K10943]
- EN18_13435: RNA polymerase sigma 70 [K02405]
